ModelinRefCondition_acmana (SystemsBioinformatics/cbmpy): Sulfolipid Biosynthesis
Organism: an organism or community that the file does not name
10 reactions.
The model file names no subsystems; reactions are grouped by the subsystem or pathway that their identifiers have in BiGG, VMH, KEGG or MetaCyc, so a group may be only a fragment of its pathway.

- H+ + UDPglucose + Sulfite => H2O + UDP-6-sulfoquinovose in the cytosol. UDP-6-sulfo-6-deoxyglucose sulfohydrolase (EC 3.13.1.1), no gene assigned.
- H2O + 1,2-Diacyl-sn-glycerol (dioctadec-9-12-dienoyl, n-C18_2) + UDP-6-sulfoquinovose => H+ + UDP + Sulfoquinovosyldiacylglycerol (n-C18_2) in the cytosol. sulfoquinovosyltransferase  (n-C18_2), no gene assigned.
- H2O + 1,2-Diacyl-sn-glycerol (dioctadecanoyl, n-C18_0) + UDP-6-sulfoquinovose => H+ + UDP + Sulfoquinovosyldiacylglycerol (n-C18_0) in the cytosol. sulfoquinovosyltransferase  (n-C18_0), no gene assigned.
- H2O + 1,2-Diacyl-sn-glycerol (dioctadec-9-enoyl, n-C18_1) + UDP-6-sulfoquinovose => H+ + UDP + Sulfoquinovosyldiacylglycerol (n-C18_1) in the cytosol. sulfoquinovosyltransferase  (n-C18_1), no gene assigned.
- H2O + 1,2-Diacyl-sn-glycerol (dioctadec-6-9-12-15-tetraenoyl, n-C18_4) + UDP-6-sulfoquinovose => H+ + UDP + Sulfoquinovosyldiacylglycerol (n-C18_4) in the cytosol. sulfoquinovosyltransferase  (n-C18_4), no gene assigned.
- H2O + 1,2-Diacyl-sn-glycerol (dioctadec-9-12-15-trienoyl, n-C18_3) + UDP-6-sulfoquinovose => H+ + UDP + Sulfoquinovosyldiacylglycerol (n-C18_3) in the cytosol. sulfoquinovosyltransferase  (n-C18_3), no gene assigned.
- H2O + 1,2-Diacyl-sn-glycerol (dihexadec-9-enoyl, n-C16_1) + UDP-6-sulfoquinovose => H+ + UDP + Sulfoquinovosyldiacylglycerol (n-C16_1) in the cytosol. sulfoquinovosyltransferase  (n-C16_1), no gene assigned.
- H2O + 1,2-Diacyl-sn-glycerol (dihexadecanoyl, n-C16_0) + UDP-6-sulfoquinovose => H+ + UDP + Sulfoquinovosyldiacylglycerol (n-C16_0) in the cytosol. sulfoquinovosyltransferase  (n-C16_0), no gene assigned.
- H2O + 1,2-Diacyl-sn-glycerol (dioctadec-11-enoyl, n-C18_1) + UDP-6-sulfoquinovose => H+ + UDP + Sulfoquinovosyldiacylglycerol (n-C18_1) in the cytosol. sulfoquinovosyltransferase  (n-C18_1), no gene assigned.
- H2O + 1,2-Diacyl-sn-glycerol (dioctadec-6-9-12-trienoyl, n-C18_3) + UDP-6-sulfoquinovose => H+ + UDP + Sulfoquinovosyldiacylglycerol (n-C18_3) in the cytosol. sulfoquinovosyltransferase  (n-C18_3), no gene assigned.